Pathway: Metabolic pathways - Pseudomonas paraeruginosa PA7 (part 3 of 11)
KEGG pathway pap01100
Organism: Pseudomonas paraeruginosa PA7 (Prokaryotes > Bacteria > other Gammaproteobacteria > Pseudomonas)
Genes are placed on KEGG's reference pathway by orthology. The organism may not use every step.

Leucine degradation, leucine => acetoacetate + acetyl-CoA (module M00036, complete in this genome)
(3) [Dihydrolipoyllysine-residue (2-methylpropanoyl)transferase] S-(3-methylbutanoyl)dihydrolipoyllysine <=> 3-Methylbutanoyl-CoA + Enzyme N6-(dihydrolipoyl)lysine. 3-Methylbutanoyl-CoA + Enzyme N6-(dihydrolipoyl)lysine <=> CoA + [Dihydrolipoyllysine-residue (2-methylpropanoyl)transferase] S-(3-methylbutanoyl)dihydrolipoyllysine (R04097, EC 2.3.1.168). Catalysed by 2-oxoisovalerate dehydrogenase E2 component (dihydrolipoyl transacylase): PSPA7_1711, bkdB (PSPA7_2992).
(4) Enzyme N6-(dihydrolipoyl)lysine <=> Enzyme N6-(lipoyl)lysine. Reaction R07618 (lpdA2, lpdA1), as in step 6 of module M00009.
(5) From the product of step 3: 3-Methylbutanoyl-CoA <=> 3-Methylcrotonyl-CoA. 3-Methylbutanoyl-CoA + FAD <=> 3-Methylcrotonyl-CoA + FADH2 (R04095, EC 1.3.8.4, 1.3.8.7). Catalysed by acyl-CoA dehydrogenase: PSPA7_2119, PSPA7_2686, PSPA7_3798, PSPA7_4635, PSPA7_5712, PSPA7_5729; isovaleryl-CoA dehydrogenase: PSPA7_3274.
(6) 3-Methylcrotonyl-CoA <=> 3-Methylglutaconyl-CoA. ATP + 3-Methylcrotonyl-CoA + HCO3- <=> ADP + Orthophosphate + 3-Methylglutaconyl-CoA (R04138, EC 6.4.1.4). Catalysed by 3-methylcrotonyl-CoA carboxylase alpha subunit: PSPA7_3277; 3-methylcrotonyl-CoA carboxylase beta subunit: PSPA7_3275.
(7) 3-Methylglutaconyl-CoA <=> (S)-3-Hydroxy-3-methylglutaryl-CoA. (S)-3-Hydroxy-3-methylglutaryl-CoA <=> 3-Methylglutaconyl-CoA + H2O (R02085, EC 4.2.1.18). Catalysed by methylglutaconyl-CoA hydratase: PSPA7_3276.
(8) (S)-3-Hydroxy-3-methylglutaryl-CoA <=> Acetoacetate. (S)-3-Hydroxy-3-methylglutaryl-CoA <=> Acetyl-CoA + Acetoacetate (R01360, EC 4.1.3.4). Catalysed by hydroxymethylglutaryl-CoA lyase: PSPA7_3278.

Ubiquinone biosynthesis, prokaryotes, chorismate (+ polyprenyl-PP) => ubiquinol (module M00117, complete in this genome)
(1) Chorismate <=> 4-Hydroxybenzoate. 4-Hydroxybenzoate + Pyruvate <=> Chorismate (R01302, EC 4.1.3.40). Catalysed by chorismate lyase: PSPA7_6134.
(2) 4-Hydroxybenzoate + all-trans-Polyprenyl diphosphate <=> 4-Hydroxy-3-polyprenylbenzoate. all-trans-Polyprenyl diphosphate + 4-Hydroxybenzoate <=> 4-Hydroxy-3-polyprenylbenzoate + Diphosphate (R05000, EC 2.5.1.39). Catalysed by 4-hydroxybenzoate polyprenyltransferase: ubiA (PSPA7_6135).
(3) 4-Hydroxy-3-polyprenylbenzoate <=> 2-Polyprenylphenol. 2-Polyprenylphenol + CO2 <=> 4-Hydroxy-3-polyprenylbenzoate (R04985, EC 4.1.1.98). Catalysed by 4-hydroxy-3-polyprenylbenzoate decarboxylase: PSPA7_5980; flavin prenyltransferase: PSPA7_1090.
(4) 2-Polyprenylphenol <=> 2-Polyprenyl-6-hydroxyphenol. 2-Polyprenylphenol + NADPH + H+ + Oxygen <=> 2-Polyprenyl-6-hydroxyphenol + NADP+ + H2O (R08768, EC 1.14.13.240). Catalysed by 2-polyprenylphenol 6-hydroxylase: PSPA7_5964.
(5) 2-Polyprenyl-6-hydroxyphenol <=> 2-Polyprenyl-6-methoxyphenol. 2-Polyprenyl-6-hydroxyphenol + S-Adenosyl-L-methionine <=> 2-Polyprenyl-6-methoxyphenol + S-Adenosyl-L-homocysteine (R08769, EC 2.1.1.222). Catalysed by 2-polyprenyl-6-hydroxyphenyl methylase / 3-demethylubiquinone-9 3-methyltransferase: ubiG (PSPA7_1958).
(6) 2-Polyprenyl-6-methoxyphenol <=> 2-Methoxy-6-all-trans-polyprenyl-1,4-benzoquinol. 2-Polyprenyl-6-methoxyphenol + Oxygen <=> 2-Methoxy-6-all-trans-polyprenyl-1,4-benzoquinol + H2O (R12658, EC 1.14.13.-). Catalysed by 2-octaprenyl-6-methoxyphenol hydroxylase: ubiH (PSPA7_5966).
(7) 2-Methoxy-6-all-trans-polyprenyl-1,4-benzoquinol <=> 5-Methoxy-2-methyl-3-(all-trans-polyprenyl)benzene-1,4-diol. S-Adenosyl-L-methionine + 2-Methoxy-6-all-trans-polyprenyl-1,4-benzoquinol <=> S-Adenosyl-L-homocysteine + 5-Methoxy-2-methyl-3-(all-trans-polyprenyl)benzene-1,4-diol (R09737, EC 2.1.1.201). Catalysed by demethylmenaquinone methyltransferase / 2-methoxy-6-polyprenyl-1,4-benzoquinol methylase: ubiE (PSPA7_5802).
(8) 5-Methoxy-2-methyl-3-(all-trans-polyprenyl)benzene-1,4-diol <=> 3-Demethylubiquinol. 5-Methoxy-2-methyl-3-(all-trans-polyprenyl)benzene-1,4-diol + Reduced acceptor + Oxygen <=> 3-Demethylubiquinol + Acceptor + H2O (R12067, EC 1.14.99.60). Catalysed by 3-demethoxyubiquinol 3-hydroxylase: PSPA7_0796.
(9) 3-Demethylubiquinol <=> Ubiquinol. S-Adenosyl-L-methionine + 3-Demethylubiquinol <=> S-Adenosyl-L-homocysteine + Ubiquinol (R12657, EC 2.1.1.64). Catalysed by 2-polyprenyl-6-hydroxyphenyl methylase / 3-demethylubiquinone-9 3-methyltransferase: ubiG.

Methylcitrate cycle (module M00982, complete in this genome)
(1) Oxaloacetate + Propanoyl-CoA <=> 2-Methylcitrate. 2-Methylcitrate + CoA <=> Propanoyl-CoA + Oxaloacetate + H2O (R00931, EC 2.3.3.5). Catalysed by 2-methylcitrate synthase: prpC.
(2) 2-Methylcitrate <=> 2-Methyl-trans-aconitate. 2-Methylcitrate <=> 2-Methyl-trans-aconitate + H2O (R11263, EC 4.2.1.117). Catalysed by 2-methylcitrate dehydratase (2-methyl-trans-aconitate forming): acnD (PSPA7_4724).
(3) 2-Methyl-trans-aconitate <=> (Z)-But-2-ene-1,2,3-tricarboxylate (R11264, EC 5.3.3.-). Catalysed by 2-methylaconitate isomerase: prpF (PSPA7_4725).
Alternative to steps 2-3: 2-Methylcitrate <=> (Z)-But-2-ene-1,2,3-tricarboxylate. 2-Methylcitrate <=> (Z)-But-2-ene-1,2,3-tricarboxylate + H2O (R04424, EC 4.2.1.79). Catalysed by 2-methylcitrate dehydratase: prpD (PSPA7_4727).
(4) (Z)-But-2-ene-1,2,3-tricarboxylate <=> (2S,3R)-3-Hydroxybutane-1,2,3-tricarboxylate. (2S,3R)-3-Hydroxybutane-1,2,3-tricarboxylate <=> (Z)-But-2-ene-1,2,3-tricarboxylate + H2O (R04425, EC 4.2.1.99). Catalysed by aconitate hydratase 2 / 2-methylisocitrate dehydratase: acnB; aconitate hydratase A / 2-methylisocitrate dehydratase: acnA.
(5) (2S,3R)-3-Hydroxybutane-1,2,3-tricarboxylate <=> Succinate. (2S,3R)-3-Hydroxybutane-1,2,3-tricarboxylate <=> Pyruvate + Succinate (R00409, EC 4.1.3.30). Catalysed by isocitrate/methylisocitrate lyase: PSPA7_2573; methylisocitrate lyase: prpB (PSPA7_4722).
(6) Succinate <=> Fumarate. Reaction R02164 (sdhA, sdhB, sdhC, sdhD), as in step 8 of module M00009.
(7) Fumarate <=> (S)-Malate. Reaction R01082 (PSPA7_4902, fumC, fumC1), as in step 9 of module M00009.
(8) (S)-Malate <=> Oxaloacetate. Reaction R00361 (mqo2, mqo1), as in step 10 of module M00009.

Deoxyribonucleotide biosynthesis, ADP/GDP/CDP/UDP => dATP/dGTP/dCTP/dUTP (module M00053, complete in this genome)
(1) ADP <=> dADP. dADP + Thioredoxin disulfide + H2O <=> Thioredoxin + ADP (R02017, EC 1.17.4.1). Catalysed by ribonucleoside-diphosphate reductase alpha chain: PSPA7_4224, PSPA7_6298; ribonucleoside-diphosphate reductase beta chain: nrdB (PSPA7_4225).
(2) dADP <=> dATP. ATP + dADP <=> ADP + dATP (R01137, EC 2.7.4.6). Catalysed by nucleoside-diphosphate kinase: ndk (PSPA7_1307).
(3) New starting compound: GDP <=> dGDP. dGDP + Thioredoxin disulfide + H2O <=> GDP + Thioredoxin (R02019, EC 1.17.4.1). Catalysed by ribonucleoside-diphosphate reductase alpha chain: PSPA7_4224, PSPA7_6298; ribonucleoside-diphosphate reductase beta chain: nrdB.
(4) dGDP <=> dGTP. ATP + dGDP <=> ADP + dGTP (R01857, EC 2.7.4.6). Catalysed by nucleoside-diphosphate kinase: ndk.
(5) New starting compound: CDP <=> dCDP. dCDP + Thioredoxin disulfide + H2O <=> Thioredoxin + CDP (R02024, EC 1.17.4.1). Catalysed by ribonucleoside-diphosphate reductase alpha chain: PSPA7_4224, PSPA7_6298; ribonucleoside-diphosphate reductase beta chain: nrdB.
(6) dCDP <=> dCTP. ATP + dCDP <=> ADP + dCTP (R02326, EC 2.7.4.6). Catalysed by nucleoside-diphosphate kinase: ndk.
(7) New starting compound: UDP <=> dUDP. dUDP + Thioredoxin disulfide + H2O <=> Thioredoxin + UDP (R02018, EC 1.17.4.1). Catalysed by ribonucleoside-diphosphate reductase alpha chain: PSPA7_4224, PSPA7_6298; ribonucleoside-diphosphate reductase beta chain: nrdB.
(8) dUDP <=> dUTP. ATP + dUDP <=> ADP + dUTP (R02331, EC 2.7.4.6). Catalysed by nucleoside-diphosphate kinase: ndk.

Gluconeogenesis, oxaloacetate => fructose-6P (module M00003, complete in this genome)
(1) Oxaloacetate <=> Phosphoenolpyruvate. ATP + Oxaloacetate <=> ADP + Phosphoenolpyruvate + CO2 (R00341, EC 4.1.1.49). Catalysed by phosphoenolpyruvate carboxykinase (ATP): pckA (PSPA7_5935).
(2) Phosphoenolpyruvate <=> 2-Phospho-D-glycerate. 2-Phospho-D-glycerate <=> Phosphoenolpyruvate + H2O (R00658, EC 4.2.1.11). Catalysed by enolase 1/2/3: eno (PSPA7_1504).
(3) 2-Phospho-D-glycerate <=> 3-Phospho-D-glycerate (R01518, EC 5.4.2.12). Catalysed by 2,3-bisphosphoglycerate-independent phosphoglycerate mutase: gpmI (PSPA7_5865).
(4) 3-Phospho-D-glycerate <=> 3-Phospho-D-glyceroyl phosphate. ATP + 3-Phospho-D-glycerate <=> ADP + 3-Phospho-D-glyceroyl phosphate (R01512, EC 2.7.2.3). Catalysed by phosphoglycerate kinase: pgk (PSPA7_0655).
(5) 3-Phospho-D-glyceroyl phosphate <=> D-Glyceraldehyde 3-phosphate. D-Glyceraldehyde 3-phosphate + Orthophosphate + NAD+ <=> 3-Phospho-D-glyceroyl phosphate + NADH + H+ (R01061, EC 1.2.1.12). Catalysed by glyceraldehyde 3-phosphate dehydrogenase (phosphorylating): gap (PSPA7_1932), PSPA7_2158.
(6) D-Glyceraldehyde 3-phosphate <=> Glycerone phosphate (R01015, EC 5.3.1.1). Catalysed by triosephosphate isomerase (TIM): tpiA (PSPA7_5468).
(7) Glycerone phosphate + D-Glyceraldehyde 3-phosphate <=> D-Fructose 1,6-bisphosphate. D-Fructose 1,6-bisphosphate <=> Glycerone phosphate + D-Glyceraldehyde 3-phosphate (R01068, EC 4.1.2.13). Catalysed by fructose-bisphosphate aldolase, class II: fba (PSPA7_0658).
(8) D-Fructose 1,6-bisphosphate <=> D-Fructose 6-phosphate. D-Fructose 1,6-bisphosphate + H2O <=> D-Fructose 6-phosphate + Orthophosphate (R00762, EC 3.1.3.11). Catalysed by fructose-1,6-bisphosphatase I: fbp (PSPA7_5843).

Benzoate degradation, benzoate => catechol / methylbenzoate => methylcatechol (module M00551, complete in this genome)
(1) Benzoate <=> (1R,6S)-1,6-Dihydroxycyclohexa-2,4-diene-1-carboxylate. Benzoate + NADH + H+ + Oxygen <=> (1R,6S)-1,6-Dihydroxycyclohexa-2,4-diene-1-carboxylate + NAD+ (R05621, EC 1.14.12.10). Catalysed by benzoate/toluate 1,2-dioxygenase subunit alpha: benA (PSPA7_2719); benzoate/toluate 1,2-dioxygenase subunit beta: benB (PSPA7_2720); benzoate/toluate 1,2-dioxygenase reductase component: xylZ (PSPA7_2721).
(2) (1R,6S)-1,6-Dihydroxycyclohexa-2,4-diene-1-carboxylate <=> Catechol. (1R,6S)-1,6-Dihydroxycyclohexa-2,4-diene-1-carboxylate + NAD+ <=> Catechol + NADH + CO2 + H+ (R00813, EC 1.3.1.25). Catalysed by dihydroxycyclohexadiene carboxylate dehydrogenase: xylL (PSPA7_2722).
(3) New starting compound: Toluate <=> cis-1,2-Dihydroxy-4-methylcyclohexa-3,5-diene-1-carboxylate. Toluate + Oxygen + NADH + H+ <=> cis-1,2-Dihydroxy-4-methylcyclohexa-3,5-diene-1-carboxylate + NAD+ (R05290, EC 1.14.12.-). Catalysed by benzoate/toluate 1,2-dioxygenase subunit alpha: benA; benzoate/toluate 1,2-dioxygenase subunit beta: benB; benzoate/toluate 1,2-dioxygenase reductase component: xylZ.
(4) cis-1,2-Dihydroxy-4-methylcyclohexa-3,5-diene-1-carboxylate <=> 4-Methylcatechol. cis-1,2-Dihydroxy-4-methylcyclohexa-3,5-diene-1-carboxylate + NAD+ <=> 4-Methylcatechol + CO2 + NADH + H+ (R05292, EC 1.3.1.67). Catalysed by dihydroxycyclohexadiene carboxylate dehydrogenase: xylL.
(5) New starting compound: o-Toluate <=> 1,2-Dihydroxy-6-methylcyclohexa-3,5-dienecarboxylate. o-Toluate + Oxygen + NADH + H+ <=> 1,2-Dihydroxy-6-methylcyclohexa-3,5-dienecarboxylate + NAD+ (R05428, EC 1.14.12.-). Catalysed by benzoate/toluate 1,2-dioxygenase subunit alpha: benA; benzoate/toluate 1,2-dioxygenase subunit beta: benB; benzoate/toluate 1,2-dioxygenase reductase component: xylZ.
(6) 1,2-Dihydroxy-6-methylcyclohexa-3,5-dienecarboxylate <=> 2,3-Dihydroxytoluene. 1,2-Dihydroxy-6-methylcyclohexa-3,5-dienecarboxylate + NAD+ <=> 2,3-Dihydroxytoluene + NADH + CO2 + H+ (R05314, EC 1.3.1.68). Catalysed by dihydroxycyclohexadiene carboxylate dehydrogenase: xylL.
(7) New starting compound: m-Methylbenzoate <=> 1,6-Dihydroxy-5-methylcyclohexa-2,4-dienecarboxylate. m-Methylbenzoate + NADH + Oxygen + H+ <=> 1,6-Dihydroxy-5-methylcyclohexa-2,4-dienecarboxylate + NAD+ (R05665, EC 1.14.12.-). Catalysed by benzoate/toluate 1,2-dioxygenase subunit alpha: benA; benzoate/toluate 1,2-dioxygenase subunit beta: benB; benzoate/toluate 1,2-dioxygenase reductase component: xylZ.
(8) 1,6-Dihydroxy-5-methylcyclohexa-2,4-dienecarboxylate <=> 2,3-Dihydroxytoluene. 1,6-Dihydroxy-5-methylcyclohexa-2,4-dienecarboxylate + NAD+ <=> 2,3-Dihydroxytoluene + CO2 + NADH + H+ (R05309, EC 1.3.1.-). Catalysed by dihydroxycyclohexadiene carboxylate dehydrogenase: xylL.

Siroheme biosynthesis, glutamyl-tRNA => siroheme (module M00846, complete in this genome)
(1) L-Glutamyl-tRNA(Glu) <=> (S)-4-Amino-5-oxopentanoate. Reaction R04109 (hemA), as in step 2 of module M00121.
(2) (S)-4-Amino-5-oxopentanoate <=> 5-Aminolevulinate. Reaction R02272 (PSPA7_1011, hemL, PSPA7_6324), as in step 3 of module M00121.
(3) 5-Aminolevulinate <=> Porphobilinogen. Reaction R00036 (hemB), as in step 4 of module M00121.
(4) Porphobilinogen <=> Hydroxymethylbilane. Reaction R00084 (hemC), as in step 5 of module M00121.
(5) Hydroxymethylbilane <=> Uroporphyrinogen III. Reaction R03165 (hemD), as in step 6 of module M00121.
(6) Uroporphyrinogen III <=> Precorrin 2. 2 S-Adenosyl-L-methionine + Uroporphyrinogen III <=> 2 S-Adenosyl-L-homocysteine + Precorrin 2 (R03194, EC 2.1.1.107). Catalysed by uroporphyrin-III C-methyltransferase / precorrin-2 dehydrogenase / sirohydrochlorin ferrochelatase: cysG (PSPA7_2597); uroporphyrin-III C-methyltransferase: PSPA7_0611, cobA (PSPA7_3528); uroporphyrin-III C-methyltransferase: PSPA7_6004.
(7) Precorrin 2 <=> Sirohydrochlorin. Precorrin 2 + NAD+ <=> Sirohydrochlorin + NADH + H+ (R03947, EC 1.3.1.76). Catalysed by uroporphyrin-III C-methyltransferase / precorrin-2 dehydrogenase / sirohydrochlorin ferrochelatase: cysG.
(8) Sirohydrochlorin <=> Siroheme. Siroheme + 2 H+ <=> Fe2+ + Sirohydrochlorin (R02864, EC 4.99.1.4). Catalysed by uroporphyrin-III C-methyltransferase / precorrin-2 dehydrogenase / sirohydrochlorin ferrochelatase: cysG.

Pyocyanine biosynthesis, chorismate => pyocyanine (module M00835, complete in this genome)
(1) Chorismate <=> 2-Amino-2-deoxyisochorismate. 2-Amino-2-deoxyisochorismate + L-Glutamate <=> Chorismate + L-Glutamine (R08956, EC 2.6.1.86). Catalysed by 2-amino-4-deoxychorismate synthase: PSPA7_0885, PSPA7_3381.
(2) 2-Amino-2-deoxyisochorismate <=> (5S,6S)-6-Amino-5-hydroxycyclohexa-1,3-diene-1-carboxylate. 2-Amino-2-deoxyisochorismate + H2O <=> (5S,6S)-6-Amino-5-hydroxycyclohexa-1,3-diene-1-carboxylate + Pyruvate (R11463, EC 3.3.2.15). Catalysed by trans-2,3-dihydro-3-hydroxyanthranilic acid synthase: PSPA7_0886, PSPA7_3382.
(3) (5S,6S)-6-Amino-5-hydroxycyclohexa-1,3-diene-1-carboxylate <=> (1R,6S)-6-Amino-5-oxocyclohex-2-ene-1-carboxylate (R09707, EC 5.3.3.17). Catalysed by trans-2,3-dihydro-3-hydroxyanthranilate isomerase: PSPA7_0884, PSPA7_3380.
(4) (1R,6S)-6-Amino-5-oxocyclohex-2-ene-1-carboxylate <=> (1R,5aS,6R)-4a-Hydroxy-1,4,4a,5,5a,6,9,10a-octahydrophenazine-1,6-dicarboxylate. 2 (1R,6S)-6-Amino-5-oxocyclohex-2-ene-1-carboxylate <=> (1R,5aS,6R)-4a-Hydroxy-1,4,4a,5,5a,6,9,10a-octahydrophenazine-1,6-dicarboxylate + H2O (R11568). Catalysed by phenazine biosynthesis protein: PSPA7_3384, PSPA7_3385.
(5) (1R,5aS,6R)-4a-Hydroxy-1,4,4a,5,5a,6,9,10a-octahydrophenazine-1,6-dicarboxylate <=> (1R,6R)-1,4,5,5a,6,9-Hexahydrophenazine-1,6-dicarboxylate. (1R,5aS,6R)-4a-Hydroxy-1,4,4a,5,5a,6,9,10a-octahydrophenazine-1,6-dicarboxylate <=> (1R,6R)-1,4,5,5a,6,9-Hexahydrophenazine-1,6-dicarboxylate + H2O (R11569). Catalysed by phenazine biosynthesis protein: PSPA7_3384, PSPA7_3385.
(6) (1R,6R)-1,4,5,5a,6,9-Hexahydrophenazine-1,6-dicarboxylate <=> (1R,10aS)-1,4,10,10a-Tetrahydrophenazine-1-carboxylate. (1R,6R)-1,4,5,5a,6,9-Hexahydrophenazine-1,6-dicarboxylate + Oxygen <=> (1R,10aS)-1,4,10,10a-Tetrahydrophenazine-1-carboxylate + Hydrogen peroxide + CO2 (R11570). Non-enzymatic.
(7) (1R,10aS)-1,4,10,10a-Tetrahydrophenazine-1-carboxylate <=> (10aS)-10,10a-Dihydrophenazine-1-carboxylate. (1R,10aS)-1,4,10,10a-Tetrahydrophenazine-1-carboxylate + Oxygen <=> (10aS)-10,10a-Dihydrophenazine-1-carboxylate + Hydrogen peroxide (R11491, EC 1.10.3.16). Catalysed by dihydrophenazinedicarboxylate synthase: PSPA7_0883, PSPA7_3379.
(8) (10aS)-10,10a-Dihydrophenazine-1-carboxylate <=> 5,10-Dihydrophenazine-1-carboxylate (R11576). Non-enzymatic.
(9) 5,10-Dihydrophenazine-1-carboxylate <=> Phenazine-1-carboxylate. 5,10-Dihydrophenazine-1-carboxylate + Oxygen <=> Phenazine-1-carboxylate + Hydrogen peroxide (R11577). Non-enzymatic.
(10) Phenazine-1-carboxylate <=> 5-Methylphenazine-1-carboxylate. S-Adenosyl-L-methionine + Phenazine-1-carboxylate + H+ <=> S-Adenosyl-L-homocysteine + 5-Methylphenazine-1-carboxylate (R11533, EC 2.1.1.327). Catalysed by phenazine-1-carboxylate N-methyltransferase: PSPA7_0889.
(11) 5-Methylphenazine-1-carboxylate <=> Pyocyanine. 5-Methylphenazine-1-carboxylate + NADH + Oxygen <=> Pyocyanine + NAD+ + CO2 + H2O (R11346, EC 1.14.13.218). Catalysed by 5-methylphenazine-1-carboxylate 1-monooxygenase: PSPA7_0881.

Ubiquinone biosynthesis, O2-independent, prokaryotes, chorismate (+ polyprenyl-PP) => ubiquinol (module M00989, complete in this genome)
(1) Chorismate <=> 4-Hydroxybenzoate. Reaction R01302 (PSPA7_6134), as in step 1 of module M00117.
(2) 4-Hydroxybenzoate + all-trans-Polyprenyl diphosphate <=> 4-Hydroxy-3-polyprenylbenzoate. Reaction R05000 (ubiA), as in step 2 of module M00117.
(3) 4-Hydroxy-3-polyprenylbenzoate <=> 2-Polyprenylphenol. Reaction R04985 (PSPA7_5980, PSPA7_1090), as in step 3 of module M00117.
(4) 2-Polyprenylphenol <=> 2-Polyprenyl-6-hydroxyphenol. 2-Polyprenylphenol + Prephenate + Acceptor <=> 2-Polyprenyl-6-hydroxyphenol + Phenylpyruvate + CO2 + Reduced acceptor (R13439, EC 1.97.1.15). Catalysed by 2-(all-trans-polyprenyl)phenol 6-hydroxylase (prephenate) UbiU: PSPA7_1195; 2-(all-trans-polyprenyl)phenol 6-hydroxylase (prephenate) UbiV: PSPA7_1196.
(5) 2-Polyprenyl-6-hydroxyphenol <=> 2-Polyprenyl-6-methoxyphenol. Reaction R08769 (ubiG), as in step 5 of module M00117.
(6) 2-Polyprenyl-6-methoxyphenol <=> 2-Methoxy-6-all-trans-polyprenyl-1,4-benzoquinol. 2-Polyprenyl-6-methoxyphenol + Prephenate + Acceptor <=> 2-Methoxy-6-all-trans-polyprenyl-1,4-benzoquinol + Phenylpyruvate + CO2 + Reduced acceptor (R13440, EC 1.97.1.15). Catalysed by 2-(all-trans-polyprenyl)phenol 6-hydroxylase (prephenate) UbiU: PSPA7_1195; 2-(all-trans-polyprenyl)phenol 6-hydroxylase (prephenate) UbiV: PSPA7_1196.
(7) 2-Methoxy-6-all-trans-polyprenyl-1,4-benzoquinol <=> 5-Methoxy-2-methyl-3-(all-trans-polyprenyl)benzene-1,4-diol. Reaction R09737 (ubiE), as in step 7 of module M00117.
(8) 5-Methoxy-2-methyl-3-(all-trans-polyprenyl)benzene-1,4-diol <=> 3-Demethylubiquinol. 5-Methoxy-2-methyl-3-(all-trans-polyprenyl)benzene-1,4-diol + Prephenate + Acceptor <=> 3-Demethylubiquinol + Phenylpyruvate + CO2 + Reduced acceptor (R13441, EC 1.97.1.15). Catalysed by 2-(all-trans-polyprenyl)phenol 6-hydroxylase (prephenate) UbiU: PSPA7_1195; 2-(all-trans-polyprenyl)phenol 6-hydroxylase (prephenate) UbiV: PSPA7_1196.
(9) 3-Demethylubiquinol <=> Ubiquinol. Reaction R12657 (ubiG), as in step 9 of module M00117.

PreQ1 biosynthesis, GTP => 7-Aminomethyl-7-deazaguanine (module M00988, complete in this genome)
(1) GTP <=> Formamidopyrimidine nucleoside triphosphate. Reaction R00428 (folE2, folE1, PSPA7_6341), as in step 1 of module M00126.
(2) Formamidopyrimidine nucleoside triphosphate <=> 2,5-Diaminopyrimidine nucleoside triphosphate. Reaction R05046 (folE2, folE1, PSPA7_6341), as in step 2 of module M00126.
(3) 2,5-Diaminopyrimidine nucleoside triphosphate <=> 2,5-Diamino-6-(5'-triphosphoryl-3',4'-trihydroxy-2'-oxopentyl)-amino-4-oxopyrimidine. Reaction R05048 (folE2, folE1, PSPA7_6341), as in step 3 of module M00126.
(4) 2,5-Diamino-6-(5'-triphosphoryl-3',4'-trihydroxy-2'-oxopentyl)-amino-4-oxopyrimidine <=> 7,8-Dihydroneopterin 3'-triphosphate. Reaction R04639 (folE2, folE1, PSPA7_6341), as in step 4 of module M00126.
(5) 7,8-Dihydroneopterin 3'-triphosphate <=> 6-Carboxy-5,6,7,8-tetrahydropterin. 7,8-Dihydroneopterin 3'-triphosphate + H2O <=> 6-Carboxy-5,6,7,8-tetrahydropterin + Acetaldehyde + Triphosphate (R09959, EC 4.1.2.50). Catalysed by 6-pyruvoyltetrahydropterin/6-carboxytetrahydropterin synthase: queD (PSPA7_2533).
(6) 6-Carboxy-5,6,7,8-tetrahydropterin <=> 7-Carboxy-7-carbaguanine. 6-Carboxy-5,6,7,8-tetrahydropterin <=> 7-Carboxy-7-carbaguanine + Ammonia (R10002, EC 4.3.99.3). Catalysed by 7-carboxy-7-deazaguanine synthase: PSPA7_4533.
(7) 7-Carboxy-7-carbaguanine <=> 7-Cyano-7-carbaguanine. 2 ATP + Ammonia + 7-Carboxy-7-carbaguanine <=> 2 AMP + 2 Diphosphate + 7-Cyano-7-carbaguanine (R09978, EC 6.3.4.20). Catalysed by 7-cyano-7-deazaguanine synthase: PSPA7_4532.
(8) 7-Cyano-7-carbaguanine <=> 7-Aminomethyl-7-carbaguanine. 7-Aminomethyl-7-carbaguanine + 2 NADP+ <=> 7-Cyano-7-carbaguanine + 2 NADPH + 2 H+ (R07605, EC 1.7.1.13). Catalysed by 7-cyano-7-deazaguanine reductase: queF (PSPA7_2351).

Shikimate pathway, phosphoenolpyruvate + erythrose-4P => chorismate (module M00022, complete in this genome)
(1) Phosphoenolpyruvate + D-Erythrose 4-phosphate <=> 2-Dehydro-3-deoxy-D-arabino-heptonate 7-phosphate. Phosphoenolpyruvate + D-Erythrose 4-phosphate + H2O <=> 2-Dehydro-3-deoxy-D-arabino-heptonate 7-phosphate + Orthophosphate (R01826, EC 2.5.1.54). Catalysed by 3-deoxy-7-phosphoheptulonate synthase: PSPA7_0887, PSPA7_2220, PSPA7_2312, PSPA7_3383, PSPA7_3558.
(2) 2-Dehydro-3-deoxy-D-arabino-heptonate 7-phosphate <=> 3-Dehydroquinate. 2-Dehydro-3-deoxy-D-arabino-heptonate 7-phosphate <=> 3-Dehydroquinate + Orthophosphate (R03083, EC 4.2.3.4). Catalysed by 3-dehydroquinate synthase: aroB (PSPA7_5775).
(3) 3-Dehydroquinate <=> 3-Dehydroshikimate. 3-Dehydroquinate <=> 3-Dehydroshikimate + H2O (R03084, EC 4.2.1.10). Catalysed by 3-dehydroquinate dehydratase II: aroQ2 (PSPA7_0330), aroQ1 (PSPA7_5566).
(4) 3-Dehydroshikimate <=> Shikimate. Shikimate + NADP+ <=> 3-Dehydroshikimate + NADPH + H+ (R02413, EC 1.1.1.25). Catalysed by shikimate dehydrogenase: aroE (PSPA7_0026).
(5) Shikimate <=> Shikimate 3-phosphate. ATP + Shikimate <=> ADP + Shikimate 3-phosphate (R02412, EC 2.7.1.71). Catalysed by shikimate kinase: aroK (PSPA7_5776).
(6) Shikimate 3-phosphate <=> 5-O-(1-Carboxyvinyl)-3-phosphoshikimate. Phosphoenolpyruvate + Shikimate 3-phosphate <=> Orthophosphate + 5-O-(1-Carboxyvinyl)-3-phosphoshikimate (R03460, EC 2.5.1.19). Catalysed by cyclohexadieny/prephenate dehydrogenase / 3-phosphoshikimate 1-carboxyvinyltransferase: PSPA7_1965.
(7) 5-O-(1-Carboxyvinyl)-3-phosphoshikimate <=> Chorismate. 5-O-(1-Carboxyvinyl)-3-phosphoshikimate <=> Chorismate + Orthophosphate (R01714, EC 4.2.3.5). Catalysed by chorismate synthase: aroC (PSPA7_3591).

Pyridoxal phosphate biosynthesis, erythrose-4P => pyridoxal-P (module M00124, complete in this genome)
(1) D-Erythrose 4-phosphate <=> 4-Phospho-D-erythronate. D-Erythrose 4-phosphate + NAD+ + H2O <=> 4-Phospho-D-erythronate + NADH + H+ (R01825, EC 1.2.1.72). Catalysed by D-erythrose 4-phosphate dehydrogenase: epd (PSPA7_0654).
(2) 4-Phospho-D-erythronate <=> 2-Oxo-3-hydroxy-4-phosphobutanoate. 4-Phospho-D-erythronate + NAD+ <=> 2-Oxo-3-hydroxy-4-phosphobutanoate + NADH + H+ (R04210, EC 1.1.1.290). Catalysed by erythronate-4-phosphate dehydrogenase: pdxB (PSPA7_4010).
(3) 2-Oxo-3-hydroxy-4-phosphobutanoate <=> O-Phospho-4-hydroxy-L-threonine. O-Phospho-4-hydroxy-L-threonine + 2-Oxoglutarate <=> 2-Oxo-3-hydroxy-4-phosphobutanoate + L-Glutamate (R05085, EC 2.6.1.52). Catalysed by phosphoserine aminotransferase: serC (PSPA7_1962).
(4) O-Phospho-4-hydroxy-L-threonine <=> 2-Amino-3-oxo-4-phosphonooxybutyrate. O-Phospho-4-hydroxy-L-threonine + NAD+ <=> 2-Amino-3-oxo-4-phosphonooxybutyrate + NADH + H+ (R05681, EC 1.1.1.262). Catalysed by 4-hydroxythreonine-4-phosphate dehydrogenase: pdxA2 (PSPA7_0737), pdxA1 (PSPA7_3077).
(5) 2-Amino-3-oxo-4-phosphonooxybutyrate <=> 3-Amino-2-oxopropyl phosphate. 2-Amino-3-oxo-4-phosphonooxybutyrate <=> 3-Amino-2-oxopropyl phosphate + CO2 (R07406, EC 1.1.1.262). Catalysed by 4-hydroxythreonine-4-phosphate dehydrogenase: pdxA2, pdxA1.
(6) 3-Amino-2-oxopropyl phosphate <=> Pyridoxine phosphate. 3-Amino-2-oxopropyl phosphate + 1-Deoxy-D-xylulose 5-phosphate <=> Pyridoxine phosphate + Orthophosphate + 2 H2O (R05838, EC 2.6.99.2). Catalysed by pyridoxine 5-phosphate synthase: pdxJ (PSPA7_4746).
(7) Pyridoxine phosphate <=> Pyridoxal phosphate. Pyridoxine phosphate + Oxygen <=> Hydrogen peroxide + Pyridoxal phosphate (R00278, EC 1.4.3.5). Catalysed by pyridoxamine 5'-phosphate oxidase: pdxH (PSPA7_4331).

Betaine degradation, bacteria, betaine => pyruvate (module M00975, complete in this genome)
(1) Betaine <=> N,N-Dimethylglycine. Betaine + NADH + H+ + Oxygen <=> N,N-Dimethylglycine + NAD+ + Formaldehyde + H2O (R13016, EC 1.14.13.251). Catalysed by glycine betaine monooxygenase A: PSPA7_6197; glycine betaine monooxygenase B: PSPA7_6200.
(2) N,N-Dimethylglycine <=> Sarcosine. N,N-Dimethylglycine + 2 Oxidized ferredoxin + H2O <=> Sarcosine + Formaldehyde + 2 Reduced ferredoxin + 2 H+ (R13028, EC 1.5.7.3). Catalysed by N,N-dimethylglycine/sarcosine dehydrogenase: PSPA7_6185; N,N-dimethylglycine/sarcosine dehydrogenase ferredoxin subunit: PSPA7_6186; N,N-dimethylglycine/sarcosine catabolism electron transfer flavoprotein subunit alpha: PSPA7_6187; N,N-dimethylglycine/sarcosine catabolism electron transfer flavoprotein subunit beta: PSPA7_6188.
(3) Sarcosine <=> Glycine. Sarcosine + H2O + Oxygen <=> Glycine + Formaldehyde + Hydrogen peroxide (R00610, EC 1.5.3.1). Catalysed by sarcosine oxidase, subunit alpha: soxA (PSPA7_6206); sarcosine oxidase, subunit beta: soxB (PSPA7_6204); sarcosine oxidase, subunit delta: soxD (PSPA7_6205); sarcosine oxidase, subunit gamma: soxG (PSPA7_6207). Alternatively: Sarcosine + Tetrahydrofolate + Oxygen <=> Glycine + 5,10-Methylenetetrahydrofolate + Hydrogen peroxide (R12967, EC 1.5.3.24). Catalysed by sarcosine oxidase, subunit alpha: soxA; sarcosine oxidase, subunit beta: soxB; sarcosine oxidase, subunit delta: soxD; sarcosine oxidase, subunit gamma: soxG. Alternatively: Sarcosine + 2 Oxidized ferredoxin + H2O <=> Glycine + Formaldehyde + 2 Reduced ferredoxin + 2 H+ (R13029, EC 1.5.7.3). Catalysed by N,N-dimethylglycine/sarcosine dehydrogenase: PSPA7_6185; N,N-dimethylglycine/sarcosine dehydrogenase ferredoxin subunit: PSPA7_6186; N,N-dimethylglycine/sarcosine catabolism electron transfer flavoprotein subunit alpha: PSPA7_6187; N,N-dimethylglycine/sarcosine catabolism electron transfer flavoprotein subunit beta: PSPA7_6188.
(4) Glycine <=> L-Serine. 5,10-Methylenetetrahydrofolate + Glycine + H2O <=> Tetrahydrofolate + L-Serine (R00945, EC 2.1.2.1). Catalysed by glycine hydroxymethyltransferase: glyA2 (PSPA7_2807), glyA3 (PSPA7_5243), glyA1 (PSPA7_6203).
(5) L-Serine <=> Pyruvate. L-Serine <=> Pyruvate + Ammonia (R00220, EC 4.3.1.17, 4.3.1.19). Catalysed by L-serine dehydratase: sdaA2 (PSPA7_2808), sdaA1 (PSPA7_6165); threonine dehydratase: ilvA2 (PSPA7_0423), ilvA1 (PSPA7_4064), PSPA7_4376, PSPA7_4669.

UDP-MurNAc biosynthesis, Fru-6P => UDP-MurNAc (module M00995, complete in this genome)
(1) D-Fructose 6-phosphate <=> D-Glucosamine 6-phosphate. L-Glutamine + D-Fructose 6-phosphate <=> L-Glutamate + D-Glucosamine 6-phosphate (R00768, EC 2.6.1.16). Catalysed by glutamine---fructose-6-phosphate transaminase (isomerizing): PSPA7_1359, glmS (PSPA7_6350).
(2) D-Glucosamine 6-phosphate <=> alpha-D-Glucosamine 1-phosphate. alpha-D-Glucosamine 1-phosphate <=> D-Glucosamine 6-phosphate (R02060, EC 5.4.2.10). Catalysed by phosphoglucosamine mutase: glmM (PSPA7_5469).
(3) alpha-D-Glucosamine 1-phosphate <=> N-Acetyl-alpha-D-glucosamine 1-phosphate. Acetyl-CoA + alpha-D-Glucosamine 1-phosphate <=> CoA + N-Acetyl-alpha-D-glucosamine 1-phosphate (R05332, EC 2.3.1.157). Catalysed by bifunctional UDP-N-acetylglucosamine pyrophosphorylase / glucosamine-1-phosphate N-acetyltransferase: glmU (PSPA7_6354).
(4) N-Acetyl-alpha-D-glucosamine 1-phosphate <=> UDP-N-acetyl-alpha-D-glucosamine. UTP + N-Acetyl-alpha-D-glucosamine 1-phosphate <=> Diphosphate + UDP-N-acetyl-alpha-D-glucosamine (R00416, EC 2.7.7.23). Catalysed by bifunctional UDP-N-acetylglucosamine pyrophosphorylase / glucosamine-1-phosphate N-acetyltransferase: glmU.
